BiGGr 562_61711: Threonine and Lysine Metabolism
Organism: Escherichia coli (genome 562.61711)
19 reactions and 24 genes.
The model file names no subsystems; reactions are grouped by the subsystem or pathway that their identifiers have in BiGG, VMH, KEGG or MetaCyc, so a group may be only a fragment of its pathway.

1. succinyl-diaminopimelate desuccinylase (SDPDS), EC 3.5.1.18
   H2O + N-(3-carboxylatopropionyl)-LL-2,6-diaminopimelate(2-) -> (2S,6S)-2,6-diaminopimelic acid dizwitterion + succinate(2-)  (cytosol)
   Genes: GDFGGECI_01250
   Rhea 22608

2. diaminopimelate epimerase (DAPE), EC 5.1.1.7
   (2S,6S)-2,6-diaminopimelic acid dizwitterion <-> meso-2,6-diaminopimelic acid dizwitterion  (cytosol)
   Genes: GDFGGECI_02682
   Rhea 15393

3. diaminopimelate decarboxylase (DAPDC), EC 4.1.1.20
   meso-2,6-diaminopimelic acid dizwitterion + hydron -> CO2 + L-lysinium(1+)  (cytosol)
   Genes: GDFGGECI_01602
   Rhea 15101

4. lysine 2,3-aminomutase (LYSAM), EC 5.4.3.2
   L-lysinium(1+) <-> (3S)-3,6-diammoniohexanoate  (cytosol)
   Genes: GDFGGECI_03145
   Rhea 19177

5. lysine decarboxylase (LYSDC), EC 4.1.1.18
   hydron + L-lysinium(1+) -> cadaverine(2+) + CO2  (cytosol)
   Genes: GDFGGECI_03654 or GDFGGECI_03065
   Rhea 22352

6. homoserine kinase (HSK), EC 2.7.1.39
   ATP(4-) + L-homoserine -> ADP(3-) + hydron + O-phosphonato-L-homoserine(2-)  (cytosol)
   Genes: GDFGGECI_03445
   Rhea 13985

7. aspartate kinase (ASPK), EC 2.7.2.4
   L-aspartate(1-) + ATP(4-) <-> 4-phosphonato-L-aspartic acid(2-) + ADP(3-)  (cytosol)
   Genes: GDFGGECI_03444 or GDFGGECI_02831 or GDFGGECI_02926
   Rhea 23776

8. aspartate-semialdehyde dehydrogenase (ASAD), EC 1.2.1.11
   L-aspartic acid 4-semialdehyde + NADP(3-) + phosphate <-> 4-phosphonato-L-aspartic acid(2-) + hydron + NADPH(4-)  (cytosol)
   Genes: GDFGGECI_02220
   Rhea 24284

9. dihydrodipicolinate reductase (NADPH) (DHDPRy), EC 1.3.1.26
   (S)-2,3-dihydrodipicolinate(2-) + hydron + NADPH(4-) -> NADP(3-) + (S)-2,3,4,5-tetrahydrodipicolinate(2-)  (cytosol)
   Genes: GDFGGECI_03475

10. homoserine dehydrogenase (NADPH) (HSDy), EC 1.1.1.3
   L-homoserine + NADP(3-) <-> L-aspartic acid 4-semialdehyde + hydron + NADPH(4-)  (cytosol)
   Genes: GDFGGECI_02831 or GDFGGECI_03444
   Rhea 15761

11. dihydrodipicolinate synthase (DHDPS)
   L-aspartic acid 4-semialdehyde + pyruvate -> (S)-2,3-dihydrodipicolinate(2-) + 2 H2O + hydron  (cytosol)
   Genes: GDFGGECI_01258
   Rhea 14845

12. L-allo-threonine dehydrogenase (ATHRDHr), EC 1.1.1.381
   L-allothreonine zwitterion + NADP(3-) <-> L-2-amino-3-oxobutanoic acid + hydron + NADPH(4-)  (cytosol)
   Genes: GDFGGECI_00221
   Rhea 30055

13. L-2-amino-3-oxobutanoate decarboxylation (spontaneous) (AOBUTDs), EC 1.1.1.381
   L-2-amino-3-oxobutanoic acid + hydron -> ammonioacetone + CO2  (cytosol)
   Genes: none (spontaneous)
   Rhea 25653

14. aminopropanol dehydrogenase reversible (APPLDHr), EC 1.1.1.75, 2.3.1.37
   ammonioacetone + hydron + NADH(2-) <-> (2R)-2-hydroxypropylammonium + NAD(1-)  (cytosol)
   Genes: GDFGGECI_02838
   Rhea 16517

15. tetrahydrodipicolinate succinylase (THDPS), EC 2.3.1.117
   H2O + succinyl-CoA(5-) + (S)-2,3,4,5-tetrahydrodipicolinate(2-) -> coenzyme A(4-) + L-2-succinylamino-6-oxoheptanedioate(3-)  (cytosol)
   Genes: GDFGGECI_03633
   Rhea 17325

16. succinyldiaminopimelate transaminase (SDPTA), EC 2.6.1.17
   2-oxoglutarate(2-) + N-(3-carboxylatopropionyl)-LL-2,6-diaminopimelate(2-) <-> L-glutamate(1-) + L-2-succinylamino-6-oxoheptanedioate(3-)  (cytosol)
   Genes: GDFGGECI_02151 or GDFGGECI_00403 or GDFGGECI_01390 or GDFGGECI_04343
   Rhea 11960

17. phospho-L-threonine phosphatase (periplasmic) (PTHRpp), EC 3.1.3
   H2O + O-phosphonato-L-threonine(2-) -> phosphate + L-threonine zwitterion  (periplasm)
   Genes: GDFGGECI_02971 or GDFGGECI_03839
   Rhea 30579

18. L-allo-Threonine Aldolase (THRA2)
   L-allothreonine zwitterion -> acetaldehyde + glycine  (cytosol)
   Genes: GDFGGECI_01318 or GDFGGECI_04309
   Rhea 26209

19. Threonine aldolase (THRA), EC 4.1.2.48, 4.1.2.5
   L-threonine zwitterion -> acetaldehyde + glycine  (cytosol)
   Genes: GDFGGECI_01318 or GDFGGECI_04309
   Rhea 19625

Genes: GDFGGECI_03145, GDFGGECI_01250, GDFGGECI_02682, GDFGGECI_03475, GDFGGECI_03445, GDFGGECI_02151, GDFGGECI_00403, GDFGGECI_01390, GDFGGECI_04343, GDFGGECI_01258, GDFGGECI_03444, GDFGGECI_02831, GDFGGECI_02926, GDFGGECI_02220, GDFGGECI_01602, GDFGGECI_02971, GDFGGECI_03839, GDFGGECI_03654, GDFGGECI_03065, GDFGGECI_03633, GDFGGECI_01318, GDFGGECI_04309, GDFGGECI_00221, GDFGGECI_02838